One subsystem of 1431450.3 (emmamglass/PATHGENN), a genome-scale metabolic model of Helicobacter pylori PMSS1: 7 reactions and 1 gene.
The model file names no subsystems; reactions are grouped by the subsystem or pathway that their identifiers have in BiGG, VMH, KEGG or MetaCyc, so a group may be only a fragment of its pathway.
Identifiers like hcn:HPB14_01625 are KEGG genes, often of other species, which seem to stand in for this genome's matching genes.

reaction | equation | compartment | EC | gene rule | PMID
(R)-2,3-Dihydroxy-3-methylbutanoate:NADP+ oxidoreductase (isomerizing) | (2S)-2-hydroxy-2-methyl-3-oxobutanoate + NADPH + H+ ⇌ (2R)-2,3-dihydroxy-3-methylbutanoate + NADP | cytosol | 1.1.1.86 | hcn:HPB14_01625 | -
(S)-2-Acetolactate methylmutase | (2S)-2-hydroxy-2-methyl-3-oxobutanoate ⇌ 2-Oxo-3-hydroxyisovalerate | cytosol | 1.1.1.86, 5.4.99.3 | hcn:HPB14_01625 | -
(R)-2,3-Dihydroxy-3-methylbutanoate:NADP+ oxidoreductase | NADP + 2,3-Dihydroxy-isovalerate ⇌ NADPH + H+ + 2-Oxo-3-hydroxyisovalerate | cytosol | 1.1.1.86 | hcn:HPB14_01625 | -
(R)-2,3-Dihydroxy-3-methylpentanoate:NADP+ oxidoreductase | 2,3-Dihydroxy-3-methylvalerate + NADP ⇌ NADPH + H+ + (R)-3-Hydroxy-3-methyl-2-oxopentanoate | cytosol | 1.1.1.86 | hcn:HPB14_01625 | -
(S)-2-Aceto-2-hydroxybutanoate:NADP+ oxidoreductase (isomerizing) | 2-Aceto-2-hydroxybutanoate ⇌ (R)-3-Hydroxy-3-methyl-2-oxopentanoate | cytosol | 1.1.1.86, 5.4.99.3 | hcn:HPB14_01625 | -
(R)-2,3-Dihydroxy-3-methylpentanoate hydro-lyase | 2,3-Dihydroxy-3-methylvalerate → H2O + 3MOP | cytosol | 4.2.1.9 | - | -
Pyruvate:2-Oxobutanoate Acetaldehydetransferase (Decarboxylating) | Pyruvate + H+ + 2-Oxobutyrate ⇌ CO2 + 2-Aceto-2-hydroxybutanoate | cytosol | 2.2.1.6 | - | -

Subsystem: Valine, leucine and isoleucine biosynthesis